A KEGG organism pathway
Organism: Alteromonas sp. B31-7 (Prokaryotes > Bacteria > other Gammaproteobacteria > Alteromonas)
Projected from a reference pathway through KEGG orthologs, so not all of it need apply to this organism.
Only part of this genome's gene assignments is listed here.

Reaction sequence 1 (genes listed for only part of it)
(1) D-Erythrose 4-phosphate <=> 4-Phospho-D-erythronate. D-Erythrose 4-phosphate + NAD+ + H2O <=> 4-Phospho-D-erythronate + NADH + H+ (R01825, EC 1.2.1.72). Catalysed by D-erythrose 4-phosphate dehydrogenase: epd (IUA53_16135).
(2) 4-Phospho-D-erythronate <=> 2-Oxo-3-hydroxy-4-phosphobutanoate. Reaction R04210.
(3) 2-Oxo-3-hydroxy-4-phosphobutanoate <=> O-Phospho-4-hydroxy-L-threonine. O-Phospho-4-hydroxy-L-threonine + 2-Oxoglutarate <=> 2-Oxo-3-hydroxy-4-phosphobutanoate + L-Glutamate (R05085, EC 2.6.1.52). Catalysed by phosphoserine aminotransferase: serC (IUA53_10340).
(4) O-Phospho-4-hydroxy-L-threonine => 2-Amino-3-oxo-4-phosphonooxybutyrate. O-Phospho-4-hydroxy-L-threonine + NAD+ <=> 2-Amino-3-oxo-4-phosphonooxybutyrate + NADH + H+ (R05681, EC 1.1.1.262). Catalysed by 4-hydroxythreonine-4-phosphate dehydrogenase: pdxA (IUA53_16510).
(5) 2-Amino-3-oxo-4-phosphonooxybutyrate => 3-Amino-2-oxopropyl phosphate. 2-Amino-3-oxo-4-phosphonooxybutyrate <=> 3-Amino-2-oxopropyl phosphate + CO2 (R07406, EC 1.1.1.262). Catalysed by 4-hydroxythreonine-4-phosphate dehydrogenase: pdxA.
(6) 3-Amino-2-oxopropyl phosphate => Pyridoxine phosphate. 3-Amino-2-oxopropyl phosphate + 1-Deoxy-D-xylulose 5-phosphate <=> Pyridoxine phosphate + Orthophosphate + 2 H2O (R05838, EC 2.6.99.2). Catalysed by pyridoxine 5-phosphate synthase: pdxJ (IUA53_16460).
(7) Pyridoxine phosphate => Pyridoxal phosphate. Reaction R00278.

Further reactions
* O-Phospho-4-hydroxy-L-threonine => 4-Hydroxy-L-threonine. O-Phospho-4-hydroxy-L-threonine + H2O <=> 4-Hydroxy-L-threonine + Orthophosphate (R05086, EC 4.2.3.1). Catalysed by threonine synthase: thrC (IUA53_04560).

The pathway described above: Vitamin B6 metabolism - Alteromonas sp. B31-7
KEGG pathway altb00750
Class: Metabolism > Metabolism of cofactors and vitamins

Modules complete in this genome
* Pyridoxal phosphate biosynthesis, erythrose-4P => pyridoxal-P (M00124)
